Vitamin B6 metabolism - Escherichia sp. F1
KEGG pathway esf00750
Organism: Escherichia sp. F1 (Prokaryotes > Bacteria > Enterobacteria > Escherichia)
Projected from a reference pathway through KEGG orthologs, so not all of it need apply to this organism.
Only part of this genome's gene assignments is listed here.
Class: Metabolism > Metabolism of cofactors and vitamins

Pyridoxal phosphate biosynthesis, erythrose-4P => pyridoxal-P (module M00124, complete in this genome):
1. D-Erythrose 4-phosphate <=> 4-Phospho-D-erythronate. D-Erythrose 4-phosphate + NAD+ + H2O <=> 4-Phospho-D-erythronate + NADH + H+ (R01825, EC 1.2.1.72). Catalysed by D-erythrose 4-phosphate dehydrogenase: epd (ACK8NJ_04275).
2. 4-Phospho-D-erythronate <=> 2-Oxo-3-hydroxy-4-phosphobutanoate. 4-Phospho-D-erythronate + NAD+ <=> 2-Oxo-3-hydroxy-4-phosphobutanoate + NADH + H+ (R04210, EC 1.1.1.290). Catalysed by erythronate-4-phosphate dehydrogenase: pdxB (ACK8NJ_07425).
3. 2-Oxo-3-hydroxy-4-phosphobutanoate <=> O-Phospho-4-hydroxy-L-threonine. O-Phospho-4-hydroxy-L-threonine + 2-Oxoglutarate <=> 2-Oxo-3-hydroxy-4-phosphobutanoate + L-Glutamate (R05085, EC 2.6.1.52). Catalysed by phosphoserine aminotransferase: serC (ACK8NJ_15340).
4. O-Phospho-4-hydroxy-L-threonine => 2-Amino-3-oxo-4-phosphonooxybutyrate. O-Phospho-4-hydroxy-L-threonine + NAD+ <=> 2-Amino-3-oxo-4-phosphonooxybutyrate + NADH + H+ (R05681, EC 1.1.1.262). Catalysed by 4-hydroxythreonine-4-phosphate dehydrogenase: pdxA (ACK8NJ_19590).
5. 2-Amino-3-oxo-4-phosphonooxybutyrate => 3-Amino-2-oxopropyl phosphate. 2-Amino-3-oxo-4-phosphonooxybutyrate <=> 3-Amino-2-oxopropyl phosphate + CO2 (R07406, EC 1.1.1.262). Catalysed by 4-hydroxythreonine-4-phosphate dehydrogenase: pdxA.
6. 3-Amino-2-oxopropyl phosphate => Pyridoxine phosphate. 3-Amino-2-oxopropyl phosphate + 1-Deoxy-D-xylulose 5-phosphate <=> Pyridoxine phosphate + Orthophosphate + 2 H2O (R05838, EC 2.6.99.2). Catalysed by pyridoxine 5-phosphate synthase: pdxJ (ACK8NJ_05990).
7. Pyridoxine phosphate => Pyridoxal phosphate. Pyridoxine phosphate + Oxygen <=> Hydrogen peroxide + Pyridoxal phosphate (R00278, EC 1.4.3.5). Catalysed by pyridoxamine 5'-phosphate oxidase: pdxH (ACK8NJ_11050).

Further reactions:
O-Phospho-4-hydroxy-L-threonine => 4-Hydroxy-L-threonine. O-Phospho-4-hydroxy-L-threonine + H2O <=> 4-Hydroxy-L-threonine + Orthophosphate (R05086, EC 4.2.3.1). Catalysed by threonine synthase: thrC (ACK8NJ_19845).
Pyridoxine <=> Pyridoxal. Pyridoxine + NADP+ <=> Pyridoxal + NADPH + H+ (R01708, EC 1.1.1.65). Catalysed by pyridoxine 4-dehydrogenase: pdxI (ACK8NJ_12230).
Pyridoxal => Pyridoxal phosphate. ATP + Pyridoxal <=> ADP + Pyridoxal phosphate (R00174, EC 2.7.1.35). Catalysed by pyridoxine kinase: pdxK (ACK8NJ_06715), pdxY (ACK8NJ_11060).
Pyridoxine <=> Pyridoxal. Pyridoxine + Oxygen <=> Pyridoxal + Hydrogen peroxide (R01711, EC 1.4.3.5). Catalysed by pyridoxamine 5'-phosphate oxidase: pdxH.
Pyridoxine => Pyridoxine phosphate. ATP + Pyridoxine <=> ADP + Pyridoxine phosphate (R01909, EC 2.7.1.35). Catalysed by pyridoxine kinase: pdxK, pdxY.
Pyridoxamine phosphate => Pyridoxal phosphate. Pyridoxamine phosphate + H2O + Oxygen <=> Pyridoxal phosphate + Ammonia + Hydrogen peroxide (R00277, EC 1.4.3.5). Catalysed by pyridoxamine 5'-phosphate oxidase: pdxH.
Pyridoxamine <=> Pyridoxal. Pyridoxamine + H2O + Oxygen <=> Pyridoxal + Ammonia + Hydrogen peroxide (R01710, EC 1.4.3.5). Catalysed by pyridoxamine 5'-phosphate oxidase: pdxH.
Pyridoxamine => Pyridoxamine phosphate. ATP + Pyridoxamine <=> ADP + Pyridoxamine phosphate (R02493, EC 2.7.1.35). Catalysed by pyridoxine kinase: pdxK, pdxY.

Modules complete in this genome:
Pyridoxal phosphate biosynthesis, erythrose-4P => pyridoxal-P (M00124)
